KBase model GCF_000013625.1: D-Glutamine and D-glutamate metabolism
Organism: Janthinobacterium sp. Marseille
3 reactions and 3 genes.
The model file names no subsystems; reactions are grouped by the subsystem or pathway that their identifiers have in BiGG, VMH, KEGG or MetaCyc, so a group may be only a fragment of its pathway.

1. UDP-N-acetylmuramate:L-alanine ligase (ADP-forming), EC 6.3.2.8
   ATP + L-Alanine + UDP-MurNAc => ADP + Phosphate + H+ + UDP-N-acetylmuramoyl-L-alanine  (cytosol)
   Genes: MMA_RS15615

2. UDP-N-acetylmuramoyl-L-alanine:D-glutamate ligase(ADP-forming), EC 6.3.2.9
   ATP + D-Glutamate + UDP-N-acetylmuramoyl-L-alanine => ADP + Phosphate + H+ + UDP-N-acetylmuramoyl-L-alanyl-D-glutamate  (cytosol)
   Genes: MMA_RS15630

3. glutamate racemase, EC 5.1.1.3
   L-Glutamate <=> D-Glutamate  (cytosol)
   Genes: MMA_RS04565

Genes: MMA_RS15615, MMA_RS15630, MMA_RS04565